Alanine, aspartate and glutamate metabolism in Corynebacterium callunae DSM 20147
Subsystem of Path2Models BMID000000142624, a genome-scale metabolic model of Corynebacterium callunae DSM 20147. It holds 27 reactions and 29 genes.
The model assigns no subsystems; reactions are grouped by the KEGG pathway of their KEGG reaction, so a group may be only a fragment of its pathway. Arrows are two-way because the pipeline did not curate directions.

1. 5-phosphoribosylamine:diphosphate phospho-alpha-D-ribosyltransferase (glutamate-amidating) (MNXR55597_i), EC 2.4.2.14
   H2O + L-glutamine zwitterion + 5-phosphoribosyl diphosphate <=> diphosphate(3-) + 5-phosphonato-D-ribosylaminium(1-) + L-glutamate  (intracellular)
   Genes: H924_10845

2. hydrogen-carbonate:L-glutamine amido-ligase (ADP-forming, carbamate-phosphorylating) (MNXR33037_i), EC 6.3.5.5
   H2O + 2 ATP + L-glutamine zwitterion + bicarbonate <=> 2 H(+) + carbamoyl phosphate(2-) + 2 ADP + L-glutamate + phosphate  (intracellular)
   Genes: H924_01520 or H924_07615 or H924_07620

3. carbamoyl-phosphate:L-aspartate carbamoyltransferase (MNXR856_i), EC 2.1.3.2
   H(+) + N-carbamoyl-L-aspartate(2-) + phosphate <=> carbamoyl phosphate(2-) + L-aspartate(1-)  (intracellular)
   Genes: H924_07630

4. IMP:L-aspartate ligase (GDP-forming) (MNXR54990_i), EC 6.3.4.4
   H(+) + IMP(2-) + L-aspartate(1-) + GTP <=> 2 H(+) + GDP(2-) + N(6)-(1,2-dicarboxylatoethyl)-AMP(4-) + phosphate  (intracellular)
   Genes: H924_11660

5. N6-(1,2-dicarboxyethyl)AMP AMP-lyase (fumarate-forming) (MNXR514_i), EC 4.3.2.2
   AMP + fumarate(2-) <=> N(6)-(1,2-dicarboxylatoethyl)-AMP(4-)  (intracellular)
   Genes: H924_10915

6. L-aspartate:L-glutamine amido-ligase (AMP-forming) (MNXR33036_i), EC 6.3.5.4
   H2O + ATP + L-glutamine zwitterion + L-aspartate(1-) <=> H(+) + diphosphate(3-) + AMP + L-asparagine zwitterion + L-glutamate  (intracellular)
   Genes: H924_09260 or H924_09005 or H924_00160 or H924_00860 or H924_00865

7. L-Asparagine amidohydrolase (MNXR842_i), EC 3.5.1.1, 3.5.1.38, 3.5.5.4
   NH4(+) + L-aspartate(1-) <=> L-asparagine zwitterion + H2O  (intracellular)
   Genes: H924_09005 or H924_09260

8. L-aspartate:ammonia ligase (AMP-forming) (MNXR844_i), EC 6.3.1.1, 6.3.5.4
   H(+) + diphosphate(3-) + AMP + L-asparagine zwitterion <=> NH4(+) + ATP + L-aspartate(1-)  (intracellular)
   Genes: H924_09005 or H924_09260

9. L-Citrulline:L-aspartate ligase (AMP-forming) (MNXR783_i), EC 6.3.4.5
   H(+) + diphosphate(3-) + AMP + (N(omega)-L-arginino)succinate(1-) <=> L-citrulline zwitterion + ATP + L-aspartate(1-)  (intracellular)
   Genes: H924_06470

10. L-Aspartate ammonia-lyase (MNXR869_i), EC 3.5.1.38, 4.3.1.1
   NH4(+) + fumarate(2-) <=> L-aspartate(1-)  (intracellular)
   Genes: H924_06905 or H924_12270

11. L-alanine:oxaloacetate aminotransferase (MNXR14595_i), EC 2.6.1.12
   pyruvate + L-aspartate(1-) <=> L-alanine zwitterion + oxaloacetate  (intracellular)
   Genes: H924_11945

12. L-Alanine:2-oxoglutarate aminotransferase (MNXR32635_i), EC 2.6.1.2
   pyruvate + L-glutamate <=> 2-oxoglutarate + L-alanine zwitterion  (intracellular)
   Genes: H924_11945

13. L-Glutamate:NADP+ oxidoreductase (transaminating) (MNXR31609_i), EC 1.4.1.13
   H(+) + 2-oxoglutarate + L-glutamine zwitterion + NADPH <=> NADP(+) + 2 L-glutamate  (intracellular)
   Genes: H924_00160 or H924_00860 or H924_00865 or H924_08750 or H924_09260

14. L-glutamate:NAD+ oxidoreductase (transaminating) (MNXR31608_i), EC 1.4.1.14
   H(+) + NADH(2-) + 2-oxoglutarate + L-glutamine zwitterion <=> NAD(+) + 2 L-glutamate  (intracellular)
   Genes: H924_00160 or H924_00860 or H924_00865 or H924_08750 or H924_09260

15. L-Glutamate:NADP+ oxidoreductase (deaminating) (MNXR33333_i), EC 1.4.1.13, 1.4.1.2, 1.4.1.3, 1.4.1.4
   H2O + NADP(+) + L-glutamate <=> H(+) + NH4(+) + 2-oxoglutarate + NADPH  (intracellular)
   Genes: H924_08750 or H924_00160 or H924_00860 or H924_00865

16. L-glutamate:NAD+ oxidoreductase (deaminating) (MNXR32818_i), EC 1.4.1.2, 1.4.1.3, 1.4.1.4
   H2O + NAD(+) + L-glutamate <=> H(+) + NADH(2-) + NH4(+) + 2-oxoglutarate  (intracellular)
   Genes: H924_08750 or H924_00160 or H924_00860 or H924_00865

17. L-Aspartate:2-oxoglutarate aminotransferase (MNXR32641_i), EC 2.6.1.1
   oxaloacetate + L-glutamate <=> 2-oxoglutarate + L-aspartate(1-)  (intracellular)
   Genes: H924_11945

18. Succinate-semialdehyde:NAD+ oxidoreductase (MNXR4909_i), EC 1.2.1.16, 1.2.1.24
   2 H(+) + NADH(2-) + succinate(2-) <=> 4-oxobutanoate + H2O + NAD(+)  (intracellular)
   Genes: H924_00425 or H924_02335 or H924_11405 or H924_11415

19. (S)-1-pyrroline-5-carboxylate:NAD+ oxidoreductase (MNXR32068_i), EC 1.5.1.-, 1.5.1.12
   2 H2O + (S)-1-pyrroline-5-carboxylate + NAD(+) <=> H(+) + NADH(2-) + L-glutamate  (intracellular)
   Genes: H924_00615

20. L-Glutamate:ammonia ligase (ADP-forming) (MNXR32767_i), EC 6.3.1.2
   H(+) + L-glutamine zwitterion + ADP + phosphate <=> NH4(+) + ATP + L-glutamate  (intracellular)
   Genes: H924_09330 or H924_09390 or H924_10450

21. L-Glutamine amidohydrolase (MNXR32746_i), EC 1.4.1.13, 1.4.7.1, 3.5.1.2, 3.5.1.38, 4.3.3.6, 6.3.5.4, 6.3.5.5
   H2O + L-glutamine zwitterion <=> NH4(+) + L-glutamate  (intracellular)
   Genes: H924_10450 or H924_09330 or H924_09390

22. (S)-1-pyrroline-5-carboxylate:NADP+ oxidoreductase (MNXR32829_i), EC 1.5.1.12
   2 H2O + (S)-1-pyrroline-5-carboxylate + NADP(+) <=> H(+) + NADPH + L-glutamate  (intracellular)
   Genes: H924_00615

23. L-glutamine:D-fructose-6-phosphate isomerase (deaminating) (MNXR37162_i), EC 2.6.1.16
   L-glutamine zwitterion + beta-D-fructofuranose 6-phosphate(2-) <=> 2-ammonio-2-deoxy-D-glucopyranose 6-phosphate(1-) + L-glutamate  (intracellular)
   Genes: H924_09545 or H924_03015 or H924_11130

24. L-Alanine:NAD+ oxidoreductase (deaminating) (MNXR621_i), EC 1.4.1.1
   H2O + L-alanine zwitterion + NAD(+) <=> H(+) + NADH(2-) + NH4(+) + pyruvate  (intracellular)
   Genes: H924_11945

25. L-Alanine:glyoxylate aminotransferase (MNXR574_i), EC 2.6.1.44
   pyruvate + glycine <=> L-alanine zwitterion + glyoxylate  (intracellular)
   Genes: H924_11945

26. Succinate-semialdehyde:NADP+ oxidoreductase (MNXR4910_i), EC 1.2.1.16, 1.2.1.79
   2 H(+) + succinate(2-) + NADPH <=> 4-oxobutanoate + H2O + NADP(+)  (intracellular)
   Genes: H924_00425 or H924_02335 or H924_11405 or H924_11415

27. 2-(Nomega-L-arginino)succinate arginine-lyase (fumarate-forming) (MNXR782_i), EC 4.3.2.1
   L-argininium(1+) + fumarate(2-) <=> (N(omega)-L-arginino)succinate(1-)  (intracellular)
   Genes: H924_06475

Genes: H924_10845, H924_10915, H924_11660, H924_01520, H924_07615, H924_07620, H924_07630, H924_09260, H924_09005, H924_00160, H924_00860, H924_00865, H924_06470, H924_06905, H924_12270, H924_06475, H924_11945, H924_00425, H924_02335, H924_11405, H924_11415, H924_08750, H924_09330, H924_09390, H924_10450, H924_00615, H924_09545, H924_03015, H924_11130